Valine, leucine, and isoleucine metabolism in Acinetobacter baumannii Canada BC 5
Subsystem of AGORA2 Acinetobacter baumannii Canada BC 5, a genome-scale metabolic model of Acinetobacter baumannii Canada BC 5, version 2.01. It holds 36 reactions and 45 genes.

1. 3-hydroxyisobutyryl-CoA hydrolase, EC 3.1.2.4
   (S)-3-Hydroxyisobutyryl-CoA + Water => 3-hydroxy-2-methylpropanoate + Coenzyme A + proton  (cytosol)
   Genes: ACINBC5_RS10765 or ACINBC5_RS21330
   MetaNetX MNXR32754

2. 3 hydroxyisobutyrate dehydrogenase, EC 1.1.1.31
   3-hydroxy-2-methylpropanoate + Nicotinamide adenine dinucleotide => 2-methyl-3-oxopropanoate + proton + Nicotinamide adenine dinucleotide - reduced  (cytosol)
   Genes: ACINBC5_RS21315 or (ACINBC5_RS17740 or ACINBC5_RS13610 or ACINBC5_RS22420 or ACINBC5_RS08980 or ACINBC5_RS09655)
   MetaNetX MNXR2960

3. methylmalonate-semialdehyde dehydrogenase, EC 1.2.1.27
   2-methyl-3-oxopropanoate + Coenzyme A + Nicotinamide adenine dinucleotide => Carbon dioxide + Nicotinamide adenine dinucleotide - reduced + Propanoyl-CoA  (cytosol)
   Genes: ACINBC5_RS21310 or ACINBC5_RS14145
   MetaNetX MNXR3609

4. acyl-CoA dehydrogenase (Isobutiryl-CoA), EC 1.3.8.1
   2 isobutyryl-CoA(4-) + O2 => 2 2-Methylprop-2-enoyl-CoA + 2 Water  (cytosol)
   Genes: ACINBC5_RS21325 or ACINBC5_RS13605 or ACINBC5_RS09615 or ACINBC5_RS07890 or ACINBC5_RS09670
   MetaNetX MNXR428

5. 2-Methylpropanoyl-coa[c]:(acceptor) 2,3-oxidoreductase, EC 1.3.8.1, 1.3.8.7, 1.3.99.12
   Flavin adenine dinucleotide oxidized + isobutyryl-CoA(4-) <=> 2-Methylprop-2-enoyl-CoA + Flavin adenine dinucleotide reduced  (cytosol)
   Genes: ACINBC5_RS11030
   MetaNetX MNXR81485

6. dihydroxy-acid dehydratase (2,3-dihydroxy-3-methylbutanoate), EC 4.2.1.9
   (R)-2,3-Dihydroxy-3-methylbutanoate => 3-methyl-2-oxobutanoate + Water  (cytosol)
   Genes: 903895.3.3251.peg
   MetaNetX MNXR68691

7. 3-methyl-2-oxobutanoate synthase, EC 2.3.3.13, 4.1.3.12
   3-Carboxy-3-hydroxy-4-methylpentanoate + Coenzyme A + proton <=> 3-methyl-2-oxobutanoate + Acetyl-CoA + Water  (cytosol)
   Genes: 903895.3.12.peg
   MetaNetX MNXR3135

8. Valine Transaminase, EC 2.6.1.42, 2.6.1.6
   2-Oxoglutarate + L-valine <=> 3-methyl-2-oxobutanoate + L-glutamate  (cytosol)
   Genes: 903895.3.2731_18.peg
   KEGG R01214; MetaNetX MNXR96230

9. Isoleucine Transaminase, EC 2.6.1.42
   2-Oxoglutarate + L-isoleucine <=> 3-methyl-2-oxopentanoate + L-glutamate  (cytosol)
   Genes: 903895.3.2731_18.peg
   Rhea 24804; KEGG R02199; MetaNetX MNXR96228

10. 2-oxoisovalerate dehydrogenase (acylating; 3-methyl-2-oxopentanoate), EC 1.2.1.25
   3-methyl-2-oxopentanoate + Coenzyme A + Nicotinamide adenine dinucleotide => 2-methylbutanoyl-CoA(4-) + Carbon dioxide + Nicotinamide adenine dinucleotide - reduced  (cytosol)
   MetaNetX MNXR79602

11. (S)-2-methylbutanoyl-coa[c]:acceptor 2,3-oxidoreductase, EC 1.3.8.1, 1.3.8.7, 1.3.99.12
   2-methylbutanoyl-CoA(4-) + Flavin adenine dinucleotide oxidized <=> 2-methylcrotonoyl-CoA(4-) + Flavin adenine dinucleotide reduced  (cytosol)
   Genes: ACINBC5_RS11030
   MetaNetX MNXR81481

12. (S)-2-methylbutanoyl-CoA:oxygen 2,3-oxidoreductase, EC 1.3.8.1
   2 2-methylbutanoyl-CoA(4-) + O2 => 2 2-methylcrotonoyl-CoA(4-) + 2 Water  (cytosol)
   Genes: (ACINBC5_RS18275 or ACINBC5_RS21355 or ACINBC5_RS14350 or ACINBC5_RS12290 or ACINBC5_RS14970 or ACINBC5_RS18505) or (ACINBC5_RS09670 or ACINBC5_RS07890 or ACINBC5_RS13605 or ACINBC5_RS09615 or ACINBC5_RS21325)
   MetaNetX MNXR79601

13. Leucine Transaminase, EC 2.6.1.42, 2.6.1.6, 2.6.1.67
   2-Oxoglutarate + L-leucine <=> 4-methyl-2-oxopentanoate + L-glutamate  (cytosol)
   Genes: 903895.3.2731_18.peg
   Rhea 18324; KEGG R01090; MetaNetX MNXR96229

14. 2-oxoisovalerate dehydrogenase (acylating; 4-methyl-2-oxopentaoate), EC 1.2.1.25
   4-methyl-2-oxopentanoate + Coenzyme A + Nicotinamide adenine dinucleotide <=> Carbon dioxide + Isovaleryl-CoA + Nicotinamide adenine dinucleotide - reduced  (cytosol)
   MetaNetX MNXR3955

15. 3-Methylbutanoyl-CoA:(acceptor) 2,3-oxidoreductase, EC 1.3.8.4
   Flavin adenine dinucleotide oxidized + Isovaleryl-CoA <=> 3-methylbut-2-enoyl-CoA(4-) + Flavin adenine dinucleotide reduced  (cytosol)
   Genes: ACINBC5_RS09745
   MetaNetX MNXR81484

16. Methylcrotonyl-CoA carboxylase, EC 6.4.1.4
   3-methylbut-2-enoyl-CoA(4-) + ATP + Bicarbonate <=> trans-3-methylglutaconyl-CoA(5-) + ADP + proton + hydrogenphosphate  (cytosol)
   Genes: ACINBC5_RS09730 or (unknown gene and ACINBC5_RS09740)
   MetaNetX MNXR3438

17. (S)-3-Hydroxy-3-methylglutaryl-CoA hydro-lyase, EC 4.2.1.18
   Hydroxymethylglutaryl-CoA <=> trans-3-methylglutaconyl-CoA(5-) + Water  (cytosol)
   Genes: ACINBC5_RS09735
   MetaNetX MNXR3519

18. (2R,3S)-3-methylmalate:NAD+ oxidoreductase
   D-erythro-3-Methylmalate + Nicotinamide adenine dinucleotide => 2-Oxobutanoate + Carbon dioxide + Nicotinamide adenine dinucleotide - reduced  (cytosol)
   Genes: 903895.3.3746.peg

19. (S)-2-Aceto-2-hydroxybutanoate pyruvate-lyase (carboxylating), EC 2.2.1.6
   2-Oxobutanoate + Hydroxy ethyl Thiamin diphosphate <=> (S)-2-Aceto-2-hydroxybutanoate + Thiamine diphosphate  (cytosol)
   Genes: 903895.3.61_6.peg or 903895.3.62_7.peg
   MetaNetX MNXR79679

20. (S)-2-Aceto-2-hydroxybutanoate isomerase, EC 1.1.1.86, 5.4.99.3
   (S)-2-Aceto-2-hydroxybutanoate <=> (R)-3-Hydroxy-3-methyl-2-oxopentanoate  (cytosol)
   Genes: ACINBC5_RS05255
   MetaNetX MNXR76597

21. (R)-2,3-Dihydroxy-3-methylpentanoate:NADP+ oxidoreductase, EC 1.1.1.86
   (R)-2,3-Dihydroxy-3-methylpentanoate + Nicotinamide adenine dinucleotide phosphate <=> (R)-3-Hydroxy-3-methyl-2-oxopentanoate + proton + Nicotinamide adenine dinucleotide phosphate - reduced  (cytosol)
   Genes: ACINBC5_RS05255
   MetaNetX MNXR83171

22. ketol-acid reductoisomerase (2-Acetolactate), EC 1.1.1.86
   (S)-2-Aceto-2-hydroxybutanoate + proton + Nicotinamide adenine dinucleotide phosphate - reduced <=> (R)-2,3-Dihydroxy-3-methylpentanoate + Nicotinamide adenine dinucleotide phosphate  (cytosol)
   Genes: 903895.3.63.peg

23. Dihydroxy-acid dehydratase (2,3-dihydroxy-3-methylpentanoate), EC 4.2.1.9
   (R)-2,3-Dihydroxy-3-methylpentanoate => 3-methyl-2-oxopentanoate + Water  (cytosol)
   Genes: 903895.3.3251.peg
   MetaNetX MNXR79704

24. pyruvatethiamin diphosphate acetaldehydetransferase, EC 2.2.1.6
   proton + Pyruvate + Thiamine diphosphate => Carbon dioxide + Hydroxy ethyl Thiamin diphosphate  (cytosol)
   Genes: ACINBC5_RS15525 or (ACINBC5_RS05245 and ACINBC5_RS05250) or ACINBC5_RS0104690
   MetaNetX MNXR73600

25. 2-Acetolactate pyruvate-lyase (carboxylating), EC 2.2.1.6
   (S)-2-Acetolactate + Thiamine diphosphate <=> Hydroxy ethyl Thiamin diphosphate + Pyruvate  (cytosol)
   Genes: 903895.3.61_6.peg or 903895.3.62_7.peg
   MetaNetX MNXR70454

26. Lipoamide synthase, EC 1.2.4.1
   S-Acetyldihydrolipoamide + Thiamine diphosphate => Hydroxy ethyl Thiamin diphosphate + lipoamide  (cytosol)
   Genes: ACINBC5_RS0104690
   MetaNetX MNXR79609

27. 3-isopropylmalate dehydrogenase (EC 1.1.1.85)
   3-Carboxy-2-hydroxy-4-methylpentanoate + Nicotinamide adenine dinucleotide <=> 3-Carboxy-4-methyl-2-oxopentanoate + proton + Nicotinamide adenine dinucleotide - reduced  (cytosol)
   Genes: 903895.3.3746.peg
   MetaNetX MNXR3132

28. 2-Oxo-4-methyl-3-carboxypentanoate decarboxylation, EC 1.1.1.85
   3-Carboxy-4-methyl-2-oxopentanoate + proton => 4-methyl-2-oxopentanoate + Carbon dioxide  (cytosol)
   MetaNetX MNXR3962

29. 3-isopropylmalate dehydratase, EC 4.2.1.33
   3-Carboxy-2-hydroxy-4-methylpentanoate <=> 2-Isopropylmaleate + Water  (cytosol)
   Genes: 903895.3.3743_15.peg or 903895.3.3744_16.peg
   MetaNetX MNXR3134

30. 2-isopropylmalate hydratase, EC 4.2.1.33
   2-Isopropylmaleate + Water <=> 3-Carboxy-3-hydroxy-4-methylpentanoate  (cytosol)
   Genes: 903895.3.3743_15.peg or 903895.3.3744_16.peg
   MetaNetX MNXR3133

31. ketol-acid reductoisomerase (2,3-dihydroxy-3-methylbutanoate), EC 1.1.1.86
   (R)-2,3-Dihydroxy-3-methylbutanoate + Nicotinamide adenine dinucleotide phosphate <=> (S)-2-Acetolactate + proton + Nicotinamide adenine dinucleotide phosphate - reduced  (cytosol)
   Genes: 903895.3.63.peg
   MetaNetX MNXR69294

32. (S)-2-Acetolactate isomerase, EC 5.4.99.3, 1.1.1.86
   (S)-2-Acetolactate <=> 2-Oxo-3-hydroxyisovalerate  (cytosol)
   Genes: 903895.3.63.peg
   MetaNetX MNXR74397

33. ketol-acid reductoisomerase (2,3-dihydroxy-3-methylbutanoate), EC 1.1.1.86
   (R)-2,3-Dihydroxy-3-methylbutanoate + Nicotinamide adenine dinucleotide phosphate <=> 2-Oxo-3-hydroxyisovalerate + proton + Nicotinamide adenine dinucleotide phosphate - reduced  (cytosol)
   Genes: 903895.3.63.peg
   MetaNetX MNXR74267

34. 2-Methylacetyl-CoA thiolase, EC 2.3.1.16
   2-methylacetoacetyl-CoA(4-) + Coenzyme A => Acetyl-CoA + Propanoyl-CoA  (cytosol)
   Genes: ACINBC5_RS17735 or ACINBC5_RS22415 or ACINBC5_RS11485 or ACINBC5_RS13115 or ACINBC5_RS17690
   MetaNetX MNXR342

35. methylmalonate-semialdehyde dehydrogenase (malonic semialdehyde), EC 1.2.1.27
   Coenzyme A + 3-oxopropanoate + Nicotinamide adenine dinucleotide => Acetyl-CoA + Carbon dioxide + Nicotinamide adenine dinucleotide - reduced  (cytosol)
   Genes: ACINBC5_RS14145 or ACINBC5_RS21310
   MetaNetX MNXR3607

36. 3-oxoacid CoA-transferase (Succinyl-CoA: acetoacetate), EC 2.8.3.5
   Acetoacetate + Succinyl-CoA => Acetoacetyl-CoA + Succinate  (cytosol)